Biotin metabolism in Psychrobacter sp.
Subsystem of Psychrobacter_sp__S23_bc19__testmultiplegenomes_RAST_fbamodel_SEED_model (TheMEMOLab/SalmonMicrobialGenomeAtlas_SMGA), a genome-scale metabolic model of Psychrobacter sp.. It holds 5 reactions and 4 genes.
The model file names no subsystems; reactions are grouped by the subsystem or pathway that their identifiers have in BiGG, VMH, KEGG or MetaCyc, so a group may be only a fragment of its pathway.

1. Biotin:CoA ligase (AMP-forming), EC 6.2.1.11, 6.3.4.10, 6.3.4.11
   ATP + BIOT -> PPi + Biotinyl-5-AMP  (cytosol_0)
   Genes: Psychrobacter_sp._S23_bc19__testmultiplegenomes.RAST.CDS.2410

2. Biotinyl-5'-AMP:apo-[carboxylase] ligase (AMP-forming), EC 6.3.4.10, 6.3.4.11, 6.3.4.15
   Biotinyl-5-AMP + Apo-[carboxylase] <-> AMP + H+ + Holo-[carboxylase]  (cytosol_0)
   Genes: Psychrobacter_sp._S23_bc19__testmultiplegenomes.RAST.CDS.2410

3. 6 Carboxyhexanoyl CoA L alanine C carboxyhexanoyltransferase decarboxylating, EC 2.3.1.47
   L-Alanine + H+ + Pimeloyl-CoA -> CoA + CO2 + 8-Amino-7-oxononanoate  (cytosol_0)
   Genes: Psychrobacter_sp._S23_bc19__testmultiplegenomes.RAST.CDS.2915

4. S-Adenosyl-L-methionine:8-amino-7-oxononanoate aminotransferase, EC 2.6.1.62
   S-Adenosyl-L-methionine + 8-Amino-7-oxononanoate <-> 7-8-Diaminononanoate + S-Adenosyl-4-methylthio-2-oxobutanoate  (cytosol_0)
   Genes: Psychrobacter_sp._S23_bc19__testmultiplegenomes.RAST.CDS.2393

5. 7,8-Diaminononanoate:carbon-dioxide cyclo-ligase, EC 6.3.3.3
   ATP + CO2 + 7-8-Diaminononanoate -> ADP + Phosphate + 3 H+ + Dethiobiotin  (cytosol_0)
   Genes: Psychrobacter_sp._S23_bc19__testmultiplegenomes.RAST.CDS.2392

Genes: Psychrobacter_sp._S23_bc19__testmultiplegenomes.RAST.CDS.2410, Psychrobacter_sp._S23_bc19__testmultiplegenomes.RAST.CDS.2393, Psychrobacter_sp._S23_bc19__testmultiplegenomes.RAST.CDS.2392, Psychrobacter_sp._S23_bc19__testmultiplegenomes.RAST.CDS.2915